One subsystem of SRR9219980.asm1 (Gibbons-Lab/2021_microbiome_course_data), a genome-scale metabolic model of an organism or community that the file does not name: 10 reactions and 8 genes.
The model file names no subsystems; reactions are grouped by the subsystem or pathway that their identifiers have in BiGG, VMH, KEGG or MetaCyc, so a group may be only a fragment of its pathway.

1. Betaine-aldehyde dehydrogenase, EC 1.2.1.8
   Betaine aldehyde + H2O + NADP+ -> Glycine betaine + 2 H+ + NADPH  (cytosol)
   Genes: k141_228_64

2. Glycine betaine demethylase
   Glycine betaine + H2O + O2 -> N,N-Dimethylglycine + Formaldehyde + Hydrogen peroxide  (cytosol)
   Genes: k141_87_35

3. Dimethylglycine dehydrogenase
   N,N-Dimethylglycine + H2O + NAD+ <-> Formaldehyde + H+ + NADH + Sarcosine  (cytosol)

4. Sarcosine oxidase  tetrahydrofolate dependent
   O2 + Sarcosine + 5,6,7,8-Tetrahydrofolate -> Glycine + Hydrogen peroxide + 5,10-Methylenetetrahydrofolate  (cytosol)
   Genes: k141_105_20

5. CHOLINE-SULFATASE-RXN, EC 3.1.6.6
   Choline sulfate + H2O -> Choline + H+ + Sulfate  (cytosol)
   Genes: k141_187_3

6. Carnitine 3 dehydrogenase
   L-Carnitine + NAD+ -> 3 dehydrocarnitine + H+ + NADH  (cytosol)

7. 3 oxoacid CoA transferase  Succinyl CoA dehydrocarnitine
   3 dehydrocarnitine + Succinyl-CoA -> 3 dehydrocarnitine coenzyme A + Succinate  (cytosol)
   Genes: k141_225_40 and k141_225_41

8. Glycine betaine CoA C acetyltransferase
   CoA + 3 dehydrocarnitine coenzyme A <-> Acetyl-CoA + Glycine betaine coenzyme A  (cytosol)
   Genes: k141_36_39

9. Glycine betaine CoA thioesterase
   Glycine betaine coenzyme A + H2O -> CoA + Glycine betaine + H+  (cytosol)

10. Putrescine Transaminase  pyruvate
   Putrescine + Pyruvate -> 4-Aminobutanal + L-Alanine  (cytosol)
   Genes: k141_4_16

Subsystem: Alternate Carbon and Nitrogen source, Amines and Polyamines Metabolism